One subsystem of AGORA2 Escherichia coli TW09098, a genome-scale metabolic model of Escherichia coli TW09098, version 2.01: 11 reactions and 12 genes.

reaction | equation | compartment | EC | gene rule | PMID
Acetoacetyl Coenzyme A:Acetate Coa-Transferase | Acetoacetate + ATP + CoA -> Acetoacetyl-CoA + AMP + Diphosphate | cytosol | 6.2.1.16 | unknown gene and ECTW09098_RS13945 | -
Methylmalonyl-CoA mutase | Succinyl-CoA <-> (R)-methylmalonyl-CoA(5-) | cytosol | 5.4.99.2 | ECTW09098_RS07845 | -
2-Oxobutanoate formate lyase | 2-Oxobutanoate + CoA -> Formate + Propanoyl-CoA | cytosol | 2.3.1.54 | (ECTW09098_RS02450 or ECTW09098_RS06865) or ECTW09098_RS06865 | -
2-Methylcitrate Synthase | H2O + Oxaloacetate + Propanoyl-CoA -> 2-methylcitrate(3-) + CoA + H+ | cytosol | 2.3.3.5 | ECTW09098_RS23125 | -
2-methylcitrate dehydratase | 2-methylcitrate(3-) -> (Z)-but-2-ene-1,2,3-tricarboxylate + H2O | cytosol | 4.2.1.79 | ECTW09098_RS23120 | -
2-methylisocitrate dehydratase | (Z)-but-2-ene-1,2,3-tricarboxylate + H2O -> (2S,3R)-3-hydroxybutane-1,2,3-tricarboxylate | cytosol | 4.2.1.99 | - | -
methylisocitrate lyase | (2S,3R)-3-hydroxybutane-1,2,3-tricarboxylate <-> Pyruvate + Succinate | cytosol | 4.1.3.30 | ECTW09098_RS23130 | -
Phosphate acetyltransferase | phosphate + Propanoyl-CoA -> CoA + Propanoyl phosphate | cytosol | 2.3.1.8 | ECTW09098_RS11030 | -
Propionate kinase | ADP + Propanoyl phosphate <-> ATP + Propionate | cytosol | 2.7.2.1 | (ECTW09098_RS11035 or ECTW09098_RS06860) or ECTW09098_RS06860 | -
Acetate Coenzyme A Ligase (ADP-Forming) | ATP + CoA + Propionate -> ADP + phosphate + Propanoyl-CoA | cytosol | 6.2.1.13 | ECTW09098_RS01805 and ECTW09098_RS23115 | -
Acetyl Coenzyme A Synthase (Propionate) | ATP + CoA + Propionate -> AMP + Propanoyl-CoA + Diphosphate | cytosol | 6.2.1.17 | ECTW09098_RS23115 | -

Subsystem: Propanoate metabolism